L-serine biosynthesis I in an organism or community that the file does not name
Subsystem of Oscillatoria-nigro-viridis (paromita98/RECONSTRUCTION-OF-GENOME-SCALE-METABOLIC-MODEL), a genome-scale metabolic model of an organism or community that the file does not name. It holds 3 reactions.

reaction | equation | compartment | EC | gene rule | PMID
rxn01101_c0: 3-Phospho-D-glycerate:NAD+ 2-oxidoreductase | 3-Phosphoglycerate + NAD <-> H+ + NADH + 3-Phosphonooxypyruvate | cytosol | 1.1.1.95 | - | -
rxn02914_c0: 3-Phosphoserine:2-oxoglutarate aminotransferase | 2-Oxoglutarate + phosphoserine <-> L-Glutamate + 3-Phosphonooxypyruvate | cytosol | 2.6.1.52 | - | -
rxn03445_c0: O-Phospho-4-hydroxy-L-threonine:2-oxoglutarate aminotransferase | 2-Oxoglutarate + 4-(Phosphonooxy)-threonine <-> L-Glutamate + 2-Oxo-3-hydroxy-4-phosphobutanoate | cytosol | 2.6.1.52 | - | -